Transport in an organism or community that the file does not name
Subsystem of TcruziCLBrener (maureencarey/paradigm), a genome-scale metabolic model of an organism or community that the file does not name. It holds 59 reactions and 6 genes.
The model file names no subsystems; reactions are grouped by the subsystem or pathway that their identifiers have in BiGG, VMH, KEGG or MetaCyc, so a group may be only a fragment of its pathway.

- ATP [cytosol] + Iron (Fe3+) [extracellular space] + H2O [cytosol] => ADP [cytosol] + Iron (Fe3+) [cytosol] + H+ [cytosol] + Phosphate [cytosol]. Iron (III) transport via ABC system (EC 3.6.3.30), encoded by TcCLB.457101.30:mRNA-p1 [TcCLB_._457101_._30:mRNA-p1] and TcCLB_._506417_._10:pseudogenic_transcript-p1. Rhea 12332, 12333; MetaNetX MNXR99525.
- ATP [cytosol] + Calcium [cytosol] + H2O [cytosol] => ADP [cytosol] + Calcium [extracellular space] + H+ [cytosol] + Phosphate [cytosol]. Calcium efflux  via ABC system (EC 3.6.3.8), encoded by TcCLB.505763.19:mRNA-p1 [TcCLB_._505763_._19:mRNA-p1]. Rhea 18108, 18106; MetaNetX MNXR96435.
- ATP [cytosol] + Fe2+ [extracellular space] + H2O [cytosol] => ADP [cytosol] + Fe2+ [cytosol] + H+ [cytosol] + Phosphate [cytosol]. Iron (II) transport via ABC system, encoded by TcCLB.457101.30:mRNA-p1 [TcCLB_._457101_._30:mRNA-p1] and TcCLB_._506417_._10:pseudogenic_transcript-p1. MetaNetX MNXR99504.
- ATP [cytosol] + H2O [cytosol] + H+ [cytosol] => ADP [cytosol] + 2 H+ [extracellular space] + Phosphate [cytosol]. H+-exporting ATPase (EC 3.6.3.6), encoded by TcCLB.505763.19:mRNA-p1 [TcCLB_._505763_._19:mRNA-p1]. Rhea 20855, 20853; MetaNetX MNXR96133.
- ATP [cytosol] + H2O [cytosol] + Nickel [extracellular space] => ADP [cytosol] + H+ [cytosol] + Nickel [cytosol] + Phosphate [cytosol]. Nickel transport via ABC system (EC 3.6.3.24), no gene assigned. Rhea 15559, 15558; MetaNetX MNXR101959.
- ATP [cytosol] + H2O [cytosol] + Magnesium [extracellular space] => ADP [cytosol] + H+ [cytosol] + Magnesium [cytosol] + Phosphate [cytosol]. Magnesium transport via ABC system (EC 3.6.3.2), no gene assigned. Rhea 10261, 10263; MetaNetX MNXR101505.
- ATP [cytosol] + L-Cysteine [extracellular space] + H2O [cytosol] => ADP [cytosol] + L-Cysteine [cytosol] + H+ [cytosol] + Phosphate [cytosol]. L-cysteine transport via ABC system (EC 3.6.3.21), no gene assigned. Rhea 32797, 32795; MetaNetX MNXR97025.
- ATP [cytosol] + H2O [cytosol] + Phosphatidylserine (ditetradec-7-enoyl, n-C14:1) [cytosol] => ADP [cytosol] + H+ [cytosol] + Phosphate [cytosol] + Phosphatidylserine (ditetradec-7-enoyl, n-C14:1) [extracellular space]. Phosphatidylserine transport via ABC system (n-C14:1, periplasm), encoded by TcCLB_._506417_._10:pseudogenic_transcript-p1.
- ATP [cytosol] + H2O [cytosol] + Phosphatidylglycerol (ditetradec-7-enoyl, n-C14:1) [cytosol] => ADP [cytosol] + H+ [cytosol] + Phosphatidylglycerol (ditetradec-7-enoyl, n-C14:1) [extracellular space] + Phosphate [cytosol]. Phosphatidylglycerol transport via ABC system (n-C14:1, periplasm), encoded by TcCLB_._506417_._10:pseudogenic_transcript-p1 or TcCLB_._506417_._83:pseudogenic_transcript-p1.
- ATP [cytosol] + H2O [cytosol] + Phosphatidylserine (dihexadec-9-enoyl, n-C16:1) [cytosol] => ADP [cytosol] + H+ [cytosol] + Phosphate [cytosol] + Phosphatidylserine (dihexadec-9-enoyl, n-C16:1) [extracellular space]. Phosphatidylserine transport via ABC system (n-C16:1, periplasm), encoded by TcCLB_._506417_._10:pseudogenic_transcript-p1.
- ATP [cytosol] + H2O [cytosol] + Phosphatidylglycerol (dioctadecanoyl, n-C18:0) [cytosol] => ADP [cytosol] + H+ [cytosol] + Phosphatidylglycerol (dioctadecanoyl, n-C18:0) [extracellular space] + Phosphate [cytosol]. Phosphatidylglycerol transport via ABC system (n-C18:0, periplasm), encoded by TcCLB_._506417_._10:pseudogenic_transcript-p1 or TcCLB_._506417_._83:pseudogenic_transcript-p1.
- ATP [cytosol] + H2O [cytosol] + Phosphatidylethanolamine (ditetradecanoyl, n-C14:0) [cytosol] => ADP [cytosol] + H+ [cytosol] + Phosphatidylethanolamine (ditetradecanoyl, n-C14:0) [extracellular space] + Phosphate [cytosol]. Phosphatidylethanolamine transport via ABC system (n-C14:0, periplasm), encoded by TcCLB_._506417_._10:pseudogenic_transcript-p1 or TcCLB_._506417_._83:pseudogenic_transcript-p1.
- ATP [cytosol] + H2O [cytosol] + Phosphatidylglycerophosphate (ditetradecanoyl, n-C14:0) [cytosol] => ADP [cytosol] + H+ [cytosol] + Phosphatidylglycerophosphate (ditetradecanoyl, n-C14:0) [extracellular space] + Phosphate [cytosol]. Phosphatidylglycerophosphate transport via ABC system (n-C14:0, periplasm), encoded by TcCLB_._506417_._10:pseudogenic_transcript-p1 or TcCLB_._506417_._83:pseudogenic_transcript-p1.
- ATP [cytosol] + H2O [cytosol] + Phosphatidylethanolamine (dihexadecanoyl, n-C16:0) [cytosol] => ADP [cytosol] + H+ [cytosol] + Phosphatidylethanolamine (dihexadecanoyl, n-C16:0) [extracellular space] + Phosphate [cytosol]. Phosphatidylethanolamine transport via ABC system (n-C16:0, periplasm), encoded by TcCLB_._506417_._10:pseudogenic_transcript-p1 or TcCLB_._506417_._83:pseudogenic_transcript-p1 or TcCLB.510785.10:mRNA-p1 [TcCLB_._510785_._10:mRNA-p1].
- ATP [cytosol] + H2O [cytosol] + Phosphatidylethanolamine (dihexadec-9enoyl, n-C16:1) [cytosol] => ADP [cytosol] + H+ [cytosol] + Phosphatidylethanolamine (dihexadec-9enoyl, n-C16:1) [extracellular space] + Phosphate [cytosol]. Phosphatidylethanolamine transport via ABC system (n-C16:1, periplasm), encoded by TcCLB_._506417_._10:pseudogenic_transcript-p1 or TcCLB_._506417_._83:pseudogenic_transcript-p1 or TcCLB.510785.10:mRNA-p1 [TcCLB_._510785_._10:mRNA-p1].
- ATP [cytosol] + H2O [cytosol] + Phosphatidylglycerol (dihexadecanoyl, n-C16:0) [cytosol] => ADP [cytosol] + H+ [cytosol] + Phosphatidylglycerol (dihexadecanoyl, n-C16:0) [extracellular space] + Phosphate [cytosol]. Phosphatidylglycerol transport via ABC system (n-C16:0, periplasm), encoded by TcCLB_._506417_._10:pseudogenic_transcript-p1 or TcCLB_._506417_._83:pseudogenic_transcript-p1.
- ATP [cytosol] + H2O [cytosol] + Phosphatidylglycerol (didodecanoyl, n-C12:0) [cytosol] => ADP [cytosol] + H+ [cytosol] + Phosphatidylglycerol (didodecanoyl, n-C12:0) [extracellular space] + Phosphate [cytosol]. Phosphatidylglycerol transport via ABC system (n-C12:0, periplasm), encoded by TcCLB_._506417_._10:pseudogenic_transcript-p1 or TcCLB_._506417_._83:pseudogenic_transcript-p1.
- ATP [cytosol] + H2O [cytosol] + Phosphatidylglycerophosphate (didodecanoyl, n-C12:0) [cytosol] => ADP [cytosol] + H+ [cytosol] + Phosphatidylglycerophosphate (didodecanoyl, n-C12:0) [extracellular space] + Phosphate [cytosol]. Phosphatidylglycerophosphate transport via ABC system (n-C12:0, periplasm), encoded by TcCLB_._506417_._10:pseudogenic_transcript-p1 or TcCLB_._506417_._83:pseudogenic_transcript-p1 or TcCLB.510785.10:mRNA-p1 [TcCLB_._510785_._10:mRNA-p1].
- ATP [cytosol] + H2O [cytosol] + Phosphatidylglycerol (ditetradecanoyl, n-C14:0) [cytosol] => ADP [cytosol] + H+ [cytosol] + Phosphatidylglycerol (ditetradecanoyl, n-C14:0) [extracellular space] + Phosphate [cytosol]. Phosphatidylglycerol transport via ABC system (n-C14:0, periplasm), encoded by TcCLB_._506417_._10:pseudogenic_transcript-p1 or TcCLB_._506417_._83:pseudogenic_transcript-p1.
- ATP [cytosol] + H2O [cytosol] + Phosphatidylglycerophosphate (ditetradec-7-enoyl, n-C14:1) [cytosol] => ADP [cytosol] + H+ [cytosol] + Phosphatidylglycerophosphate (ditetradec-7-enoyl, n-C14:1) [extracellular space] + Phosphate [cytosol]. Phosphatidylglycerophosphate transport via ABC system (n-C14:1, periplasm), encoded by TcCLB_._506417_._10:pseudogenic_transcript-p1 or TcCLB_._506417_._83:pseudogenic_transcript-p1.
- ATP [cytosol] + H2O [cytosol] + Phosphatidylglycerol (dioctadec-11-enoyl, n-C18:1) [cytosol] => ADP [cytosol] + H+ [cytosol] + Phosphatidylglycerol (dioctadec-11-enoyl, n-C18:1) [extracellular space] + Phosphate [cytosol]. Phosphatidylglycerol transport via ABC system (n-C18:1, periplasm), encoded by TcCLB_._506417_._10:pseudogenic_transcript-p1 or TcCLB_._506417_._83:pseudogenic_transcript-p1.
- ATP [cytosol] + CoA [cytosol] + Decanoate (n-C10:0) [extracellular space] + H+ [extracellular space] => AMP [cytosol] + Decanoyl-CoA (n-C10:0CoA) [cytosol] + H+ [cytosol] + Diphosphate [cytosol]. Fatty-acid-CoA ligase (decanoate transport via vectoral Co-A coupling), encoded by TcCLB.506261.10:mRNA-p1 [TcCLB_._506261_._10:mRNA-p1].
- ATP [cytosol] + H2O [cytosol] + Cold adapted KDO(2)-lipid (A) [cytosol] => ADP [cytosol] + H+ [cytosol] + Cold adapted KDO(2)-lipid (A) [extracellular space] + Phosphate [cytosol]. Lipid (cold) A transport via ABC system (periplasm), encoded by TcCLB_._506417_._10:pseudogenic_transcript-p1 or TcCLB_._506417_._83:pseudogenic_transcript-p1.
- ATP [cytosol] + CoA [cytosol] + H+ [extracellular space] + Hexadecenoate (n-C16:1) [extracellular space] => AMP [cytosol] + H+ [cytosol] + Hexadecenoyl-CoA (n-C16:1CoA) [cytosol] + Diphosphate [cytosol]. Fatty-acid-CoA ligase (hexadecenoate transport via vectoral Co-A coupling), encoded by TcCLB.506261.10:mRNA-p1 [TcCLB_._506261_._10:mRNA-p1].
- ATP [cytosol] + H2O [cytosol] + KDO(2)-lipid (A) [cytosol] => ADP [cytosol] + H+ [cytosol] + KDO(2)-lipid (A) [extracellular space] + Phosphate [cytosol]. Lipid A transport via ABC system (periplasm), encoded by TcCLB_._506417_._10:pseudogenic_transcript-p1 or TcCLB_._506417_._83:pseudogenic_transcript-p1.
- ATP [cytosol] + Core oligosaccharide lipid A [cytosol] + H2O [cytosol] => ADP [cytosol] + Core oligosaccharide lipid A [extracellular space] + H+ [cytosol] + Phosphate [cytosol]. Core oligosaccharide lipid A transport via ABC system (periplasm), encoded by TcCLB_._506417_._10:pseudogenic_transcript-p1 or TcCLB_._506417_._83:pseudogenic_transcript-p1.
- ATP [cytosol] + CoA [cytosol] + H+ [extracellular space] + Octadecanoate (n-C18:0) [extracellular space] => AMP [cytosol] + H+ [cytosol] + Diphosphate [cytosol] + Stearoyl-CoA (n-C18:0CoA) [cytosol]. Fatty-acid-CoA ligase (octadecanoate transport via vectoral Co-A coupling), encoded by TcCLB.506261.10:mRNA-p1 [TcCLB_._506261_._10:mRNA-p1].
- ATP [cytosol] + H2O [cytosol] + Phosphatidylethanolamine (dioctadecanoyl, n-C18:0) [cytosol] => ADP [cytosol] + H+ [cytosol] + Phosphatidylethanolamine (dioctadecanoyl, n-C18:0) [extracellular space] + Phosphate [cytosol]. Phosphatidylethanolamine transport via ABC system (n-C18:0, periplasm), encoded by TcCLB_._506417_._10:pseudogenic_transcript-p1 or TcCLB_._506417_._83:pseudogenic_transcript-p1 or TcCLB.510785.10:mRNA-p1 [TcCLB_._510785_._10:mRNA-p1].
- ATP [cytosol] + H2O [cytosol] + Phosphatidylglycerophosphate (dihexadec-9-enoyl, n-C16:1) [cytosol] => ADP [cytosol] + H+ [cytosol] + Phosphatidylglycerophosphate (dihexadec-9-enoyl, n-C16:1) [extracellular space] + Phosphate [cytosol]. Phosphatidylglycerophosphate transport via ABC system (n-C16:1, periplasm), encoded by TcCLB_._506417_._10:pseudogenic_transcript-p1 or TcCLB_._506417_._83:pseudogenic_transcript-p1 or TcCLB.510785.10:mRNA-p1 [TcCLB_._510785_._10:mRNA-p1].
- ATP [cytosol] + H2O [cytosol] + Phosphatidylglycerophosphate (dioctadecanoyl, n-C18:0) [cytosol] => ADP [cytosol] + H+ [cytosol] + Phosphatidylglycerophosphate (dioctadecanoyl, n-C18:0) [extracellular space] + Phosphate [cytosol]. Phosphatidylglycerophosphate transport via ABC system (n-C18:0, periplasm), encoded by TcCLB_._506417_._10:pseudogenic_transcript-p1 or TcCLB_._506417_._83:pseudogenic_transcript-p1 or TcCLB.510785.10:mRNA-p1 [TcCLB_._510785_._10:mRNA-p1].
- ATP [cytosol] + H2O [cytosol] + Phosphatidylethanolamine (dioctadec-11-enoyl, n-C18:1) [cytosol] => ADP [cytosol] + H+ [cytosol] + Phosphatidylethanolamine (dioctadec-11-enoyl, n-C18:1) [extracellular space] + Phosphate [cytosol]. Phosphatidylethanolamine transport via ABC system (n-C18:1, periplasm), encoded by TcCLB_._506417_._10:pseudogenic_transcript-p1 or TcCLB_._506417_._83:pseudogenic_transcript-p1 or TcCLB.510785.10:mRNA-p1 [TcCLB_._510785_._10:mRNA-p1].
- ATP [cytosol] + H2O [cytosol] + KDO(2)-lipid IV(A) [cytosol] => ADP [cytosol] + H+ [cytosol] + KDO(2)-lipid IV(A) [extracellular space] + Phosphate [cytosol]. KDO(2)-lipid IV A transport via ABC system (periplasm), encoded by TcCLB_._506417_._10:pseudogenic_transcript-p1 or TcCLB_._506417_._83:pseudogenic_transcript-p1.
- ATP [cytosol] + H2O [cytosol] + Phosphatidylserine (ditetradecanoyl, n-C14:0) [cytosol] => ADP [cytosol] + H+ [cytosol] + Phosphate [cytosol] + Phosphatidylserine (ditetradecanoyl, n-C14:0) [extracellular space]. Phosphatidylserine transport via ABC system (n-C14:0, periplasm), encoded by TcCLB_._506417_._10:pseudogenic_transcript-p1.
- ATP [cytosol] + H2O [cytosol] + 1,2-didodecanoyl-sn-glycerol 3-phosphate [cytosol] => ADP [cytosol] + H+ [cytosol] + 1,2-didodecanoyl-sn-glycerol 3-phosphate [extracellular space] + Phosphate [cytosol]. Phosphatidate transport via ABC system (n-C12:0, periplasm), encoded by TcCLB_._506417_._10:pseudogenic_transcript-p1 or TcCLB_._506417_._83:pseudogenic_transcript-p1.
- ATP [cytosol] + H2O [cytosol] + 1,2-dihexadec-9-enoyl-sn-glycerol 3-phosphate [cytosol] => ADP [cytosol] + H+ [cytosol] + 1,2-dihexadec-9-enoyl-sn-glycerol 3-phosphate [extracellular space] + Phosphate [cytosol]. Phosphatidate transport via ABC system (n-C16:1, periplasm), encoded by TcCLB_._506417_._10:pseudogenic_transcript-p1 or TcCLB_._506417_._83:pseudogenic_transcript-p1.
- ATP [cytosol] + H2O [cytosol] + Phosphatidylserine (dioctadecanoyl, n-C18:0) [cytosol] => ADP [cytosol] + H+ [cytosol] + Phosphate [cytosol] + Phosphatidylserine (dioctadecanoyl, n-C18:0) [extracellular space]. Phosphatidylserine transport via ABC system (n-C18:0, periplasm), encoded by TcCLB_._506417_._10:pseudogenic_transcript-p1.
- ATP [cytosol] + H2O [cytosol] + 1,2-dioctadecanoyl-sn-glycerol 3-phosphate [cytosol] => ADP [cytosol] + H+ [cytosol] + 1,2-dioctadecanoyl-sn-glycerol 3-phosphate [extracellular space] + Phosphate [cytosol]. Phosphatidate transport via ABC system (n-C18:0, periplasm), encoded by TcCLB_._506417_._10:pseudogenic_transcript-p1 or TcCLB_._506417_._83:pseudogenic_transcript-p1.
- ATP [cytosol] + H2O [cytosol] + 1,2-dioctadec-11-enoyl-sn-glycerol 3-phosphate [cytosol] => ADP [cytosol] + H+ [cytosol] + 1,2-dioctadec-11-enoyl-sn-glycerol 3-phosphate [extracellular space] + Phosphate [cytosol]. Phosphatidate transport via ABC system (n-C18:1, periplasm), encoded by TcCLB_._506417_._10:pseudogenic_transcript-p1 or TcCLB_._506417_._83:pseudogenic_transcript-p1.
- ATP [cytosol] + H2O [cytosol] + Phosphatidylserine (dioctadec-11-enoyl, n-C18:1) [cytosol] => ADP [cytosol] + H+ [cytosol] + Phosphate [cytosol] + Phosphatidylserine (dioctadec-11-enoyl, n-C18:1) [extracellular space]. Phosphatidylserine transport via ABC system (n-C18:1, periplasm), encoded by TcCLB_._506417_._10:pseudogenic_transcript-p1.
- ATP [cytosol] + CoA [cytosol] + H+ [extracellular space] + Tetradecanoate (n-C14:0) [extracellular space] => AMP [cytosol] + H+ [cytosol] + Diphosphate [cytosol] + Tetradecanoyl-CoA (n-C14:0CoA) [cytosol]. Fatty-acid-CoA ligase (tetradecanoate transport via vectoral Co-A coupling), encoded by TcCLB.506261.10:mRNA-p1 [TcCLB_._506261_._10:mRNA-p1].
- ATP [cytosol] + H2O [cytosol] + Phosphatidylethanolamine (ditetradec-7-enoyl, n-C14:1) [cytosol] => ADP [cytosol] + H+ [cytosol] + Phosphatidylethanolamine (ditetradec-7-enoyl, n-C14:1) [extracellular space] + Phosphate [cytosol]. Phosphatidylethanolamine transport via ABC system (n-C14:1, periplasm), encoded by TcCLB_._506417_._10:pseudogenic_transcript-p1 or TcCLB_._506417_._83:pseudogenic_transcript-p1.
- ATP [cytosol] + CoA [cytosol] + H+ [extracellular space] + Tetradecenoate (n-C14:1) [extracellular space] => AMP [cytosol] + H+ [cytosol] + Diphosphate [cytosol] + Tetradecenoyl-CoA (n-C14:1CoA) [cytosol]. Fatty-acid-CoA ligase (tetradecenoate transport via vectoral Co-A coupling), encoded by TcCLB.506261.10:mRNA-p1 [TcCLB_._506261_._10:mRNA-p1].
- ATP [cytosol] + CoA [cytosol] + Dodecanoate (n-C12:0) [extracellular space] + H+ [extracellular space] => AMP [cytosol] + Dodecanoyl-CoA (n-C12:0CoA) [cytosol] + H+ [cytosol] + Diphosphate [cytosol]. Fatty-acid-CoA ligase (dodecanoate transport via vectoral Co-A coupling), encoded by TcCLB.506261.10:mRNA-p1 [TcCLB_._506261_._10:mRNA-p1].
- ATP [cytosol] + H2O [cytosol] + 1,2-ditetradec-7-enoyl-sn-glycerol 3-phosphate [cytosol] => ADP [cytosol] + H+ [cytosol] + 1,2-ditetradec-7-enoyl-sn-glycerol 3-phosphate [extracellular space] + Phosphate [cytosol]. Phosphatidate transport via ABC system (n-C14:1, periplasm), encoded by TcCLB_._506417_._10:pseudogenic_transcript-p1 or TcCLB_._506417_._83:pseudogenic_transcript-p1.
- ATP [cytosol] + CoA [cytosol] + H+ [extracellular space] + Hexadecanoate (n-C16:0) [extracellular space] => AMP [cytosol] + H+ [cytosol] + Palmitoyl-CoA (n-C16:0CoA) [cytosol] + Diphosphate [cytosol]. Fatty-acid-CoA ligase (hexadecanoate transport via vectoral Co-A coupling), encoded by TcCLB.506261.10:mRNA-p1 [TcCLB_._506261_._10:mRNA-p1].
- ATP [cytosol] + CoA [cytosol] + H+ [extracellular space] + Octanoate (n-C8:0) [extracellular space] => AMP [cytosol] + H+ [cytosol] + Octanoyl-CoA (n-C8:0CoA) [cytosol] + Diphosphate [cytosol]. Fatty-acid-CoA ligase (octanoate transport via vectoral Co-A coupling), encoded by TcCLB.506261.10:mRNA-p1 [TcCLB_._506261_._10:mRNA-p1].
- ATP [cytosol] + H2O [cytosol] + Phosphatidylserine (didodecanoyl, n-C12:0) [cytosol] => ADP [cytosol] + H+ [cytosol] + Phosphate [cytosol] + Phosphatidylserine (didodecanoyl, n-C12:0) [extracellular space]. Phosphatidylserine transport via ABC system (n-C12:0, periplasm), encoded by TcCLB_._506417_._10:pseudogenic_transcript-p1.
- ATP [cytosol] + CoA [cytosol] + H+ [extracellular space] + Octadecenoate (n-C18:1) [extracellular space] => AMP [cytosol] + H+ [cytosol] + Octadecenoyl-CoA (n-C18:1CoA) [cytosol] + Diphosphate [cytosol]. Fatty-acid-CoA ligase (octadecenoate transport via vectoral Co-A coupling), encoded by TcCLB.506261.10:mRNA-p1 [TcCLB_._506261_._10:mRNA-p1].
- ATP [cytosol] + H2O [cytosol] + Heptosyl-glucosyl-heptosyl-heptosyl-kdo2-lipidA [cytosol] => ADP [cytosol] + H+ [cytosol] + Heptosyl-glucosyl-heptosyl-heptosyl-kdo2-lipidA [extracellular space] + Phosphate [cytosol]. Geobacter metallireucens modelified lipid A transport via ABC system (periplasm), encoded by TcCLB_._506417_._10:pseudogenic_transcript-p1.
- ATP [cytosol] + H2O [cytosol] + Phosphatidylserine (dihexadecanoyl, n-C16:0) [cytosol] => ADP [cytosol] + H+ [cytosol] + Phosphate [cytosol] + Phosphatidylserine (dihexadecanoyl, n-C16:0) [extracellular space]. Phosphatidylserine transport via ABC system (n-C16:0, periplasm), encoded by TcCLB_._506417_._10:pseudogenic_transcript-p1.
- ATP [cytosol] + H2O [cytosol] + Phosphatidylglycerol (dihexadec-9-enoyl, n-C16:1) [cytosol] => ADP [cytosol] + H+ [cytosol] + Phosphatidylglycerol (dihexadec-9-enoyl, n-C16:1) [extracellular space] + Phosphate [cytosol]. Phosphatidylglycerol transport via ABC system (n-C16:1, periplasm), encoded by TcCLB_._506417_._10:pseudogenic_transcript-p1 or TcCLB_._506417_._83:pseudogenic_transcript-p1.
- ATP [cytosol] + H2O [cytosol] + Heptosyl-glucosyl-heptosyl-heptosyl-kdo2-lipidA (glucosediamine) [cytosol] => ADP [cytosol] + H+ [cytosol] + Heptosyl-glucosyl-heptosyl-heptosyl-kdo2-lipidA (glucosediamine) [extracellular space] + Phosphate [cytosol]. Geobacter metallireucens modelified lipid A transport via ABC system (periplasm), encoded by TcCLB_._506417_._10:pseudogenic_transcript-p1.
- ATP [cytosol] + CoA [cytosol] + H+ [extracellular space] + Hexanoate (n-C6:0) [extracellular space] => AMP [cytosol] + H+ [cytosol] + Hexanoyl-CoA (n-C6:0CoA) [cytosol] + Diphosphate [cytosol]. Fatty-acid-CoA ligase (hexanoate transport via vectoral Co-A coupling), encoded by TcCLB.506261.10:mRNA-p1 [TcCLB_._506261_._10:mRNA-p1].
- ATP [cytosol] + H2O [cytosol] + Phosphatidylethanolamine (didodecanoyl, n-C12:0) [cytosol] => ADP [cytosol] + H+ [cytosol] + Phosphatidylethanolamine (didodecanoyl, n-C12:0) [extracellular space] + Phosphate [cytosol]. Phosphatidylethanolamine transport via ABC system (n-C12:0, periplasm), encoded by TcCLB_._506417_._10:pseudogenic_transcript-p1 or TcCLB_._506417_._83:pseudogenic_transcript-p1 or TcCLB.510785.10:mRNA-p1 [TcCLB_._510785_._10:mRNA-p1].
- ATP [cytosol] + H2O [cytosol] + Phosphatidylglycerophosphate (dihexadecanoyl, n-C16:0) [cytosol] => ADP [cytosol] + H+ [cytosol] + Phosphatidylglycerophosphate (dihexadecanoyl, n-C16:0) [extracellular space] + Phosphate [cytosol]. Phosphatidylglycerophosphate transport via ABC system (n-C16:0, periplasm), encoded by TcCLB_._506417_._10:pseudogenic_transcript-p1 or TcCLB_._506417_._83:pseudogenic_transcript-p1 or TcCLB.510785.10:mRNA-p1 [TcCLB_._510785_._10:mRNA-p1].
- ATP [cytosol] + H2O [cytosol] + 1,2-ditetradecanoyl-sn-glycerol 3-phosphate [cytosol] => ADP [cytosol] + H+ [cytosol] + 1,2-ditetradecanoyl-sn-glycerol 3-phosphate [extracellular space] + Phosphate [cytosol]. Phosphatidate transport via ABC system (n-C14:0, periplasm), encoded by TcCLB_._506417_._10:pseudogenic_transcript-p1 or TcCLB_._506417_._83:pseudogenic_transcript-p1.
- ATP [cytosol] + H2O [cytosol] + Phosphatidylglycerophosphate (dioctadec-11-enoyl, n-C18:1) [cytosol] => ADP [cytosol] + H+ [cytosol] + Phosphatidylglycerophosphate (dioctadec-11-enoyl, n-C18:1) [extracellular space] + Phosphate [cytosol]. Phosphatidylglycerophosphate transport via ABC system (n-C18:1, periplasm), encoded by TcCLB_._506417_._10:pseudogenic_transcript-p1 or TcCLB_._506417_._83:pseudogenic_transcript-p1 or TcCLB.510785.10:mRNA-p1 [TcCLB_._510785_._10:mRNA-p1].
- ATP [cytosol] + H2O [cytosol] + 1,2-dihexadecanoyl-sn-glycerol 3-phosphate [cytosol] => ADP [cytosol] + H+ [cytosol] + 1,2-dihexadecanoyl-sn-glycerol 3-phosphate [extracellular space] + Phosphate [cytosol]. Phosphatidate transport via ABC system (n-C16:0, periplasm), encoded by TcCLB_._506417_._10:pseudogenic_transcript-p1 or TcCLB_._506417_._83:pseudogenic_transcript-p1.
- protein [cytosol] => protein [extracellular]. Protein_t, no gene assigned.

Genes: TcCLB.457101.30:mRNA-p1, TcCLB_._506417_._10:pseudogenic_transcript-p1, TcCLB.505763.19:mRNA-p1, TcCLB_._506417_._83:pseudogenic_transcript-p1, TcCLB.510785.10:mRNA-p1, TcCLB.506261.10:mRNA-p1